A KEGG organism pathway
Organism: Lactococcus lactis subsp. cremoris SK11 (Prokaryotes > Bacteria > Bacilli > Lactococcus)
Projected from a reference pathway through KEGG orthologs, so not all of it need apply to this organism.

Reaction sequence 1
1. Acetyl-CoA <=> Acetyl phosphate. Acetyl-CoA + Orthophosphate <=> CoA + Acetyl phosphate (R00230, EC 2.3.1.8). Catalysed by phosphate acetyltransferase: LACR_1824.
2. Acetyl phosphate <=> Acetate. ATP + Acetate <=> ADP + Acetyl phosphate (R00315, EC 2.7.2.1). Catalysed by acetate kinase: LACR_2295, LACR_2294.

Name of this pathway: Taurine and hypotaurine metabolism - Lactococcus lactis subsp. cremoris SK11
KEGG pathway llc00430
Class: Metabolism > Metabolism of other amino acids

Modules complete in this genome
* Phosphate acetyltransferase-acetate kinase pathway, acetyl-CoA => acetate (M00579)
